Biosynthesis of secondary metabolites - Xenorhabdus hominickii (part 3 of 3)
KEGG pathway xho01110
Organism: Xenorhabdus hominickii (Prokaryotes > Bacteria > Enterobacteria > Xenorhabdus)
Projected from a reference pathway through KEGG orthologs, so not all of it need apply to this organism.

Further reactions:
  Phosphatidylcholine <=> (9Z,12Z,15Z)-Octadecatrienoic acid. Phosphatidylcholine + H2O <=> 2-Acyl-sn-glycero-3-phosphocholine + (9Z,12Z,15Z)-Octadecatrienoic acid (R07860, EC 3.1.1.32). Catalysed by phospholipase A1/A2: A9255_14070.
  ADP <=> ATP. ATP + NDP <=> ADP + Nucleoside triphosphate (R00331, EC 2.7.4.6). Catalysed by nucleoside-diphosphate kinase: A9255_00970.
  L-Glutamate 5-semialdehyde <=> L-Glutamyl 5-phosphate. L-Glutamate 5-semialdehyde + Orthophosphate + NADP+ <=> L-Glutamyl 5-phosphate + NADPH + H+ (R03313, EC 1.2.1.41). Catalysed by glutamate-5-semialdehyde dehydrogenase: A9255_10295.
  N-Acetyl-L-glutamate 5-semialdehyde <=> N-Acetyl-L-glutamate 5-phosphate. N-Acetyl-L-glutamate 5-semialdehyde + Orthophosphate + NADP+ <=> N-Acetyl-L-glutamate 5-phosphate + NADPH + H+ (R03443, EC 1.2.1.38). Catalysed by N-acetyl-gamma-glutamyl-phosphate reductase: A9255_14685.
  L-Ornithine <=> Putrescine. L-Ornithine <=> Putrescine + CO2 (R00670, EC 4.1.1.17). Catalysed by ornithine decarboxylase: A9255_11250.
  sn-Glycerol 3-phosphate <=> Glycerone phosphate. sn-Glycerol 3-phosphate + NAD+ <=> Glycerone phosphate + NADH + H+ (R00842, EC 1.1.1.94). Catalysed by glycerol-3-phosphate dehydrogenase (NAD(P)+): A9255_14915.
  sn-Glycerol 3-phosphate <=> Glycerone phosphate. sn-Glycerol 3-phosphate + NADP+ <=> Glycerone phosphate + NADPH + H+ (R00844, EC 1.1.1.94). Catalysed by glycerol-3-phosphate dehydrogenase (NAD(P)+): A9255_14915.
  sn-Glycerol 3-phosphate <=> Glycerone phosphate. sn-Glycerol 3-phosphate + FAD <=> Glycerone phosphate + FADH2 (R00848, EC 1.1.5.3). Catalysed by glycerol-3-phosphate dehydrogenase: A9255_15840.
  sn-Glycerol 3-phosphate <=> 1-Acyl-sn-glycerol 3-phosphate. sn-Glycerol 3-phosphate + Acyl-CoA <=> 1-Acyl-sn-glycerol 3-phosphate + CoA (R00851, EC 2.3.1.15). Catalysed by glycerol-3-phosphate O-acyltransferase: A9255_18505.
  sn-Glycerol 3-phosphate <=> 1-Acyl-sn-glycerol 3-phosphate. Acyl phosphate + sn-Glycerol 3-phosphate <=> 1-Acyl-sn-glycerol 3-phosphate + Orthophosphate (R12241, EC 2.3.1.275). Catalysed by acyl phosphate:glycerol-3-phosphate acyltransferase: A9255_17850.
  D-Ribulose 5-phosphate <=> D-Xylulose 5-phosphate (R01529, EC 5.1.3.1). Catalysed by ribulose-phosphate 3-epimerase: A9255_15500.
  2-Polyprenyl-6-methoxyphenol <=> 2-Polyprenyl-6-methoxy-1,4-benzoquinone. 2-Polyprenyl-6-methoxyphenol + Oxygen <=> 2-Polyprenyl-6-methoxy-1,4-benzoquinone + H2O (R08773, EC 1.14.13.-). Catalysed by 2-octaprenyl-6-methoxyphenol hydroxylase: A9255_10965.
  2-Polyprenyl-6-methoxy-1,4-benzoquinone <=> 2-Polyprenyl-3-methyl-6-methoxy-1,4-benzoquinone. 2-Polyprenyl-6-methoxy-1,4-benzoquinone + S-Adenosyl-L-methionine <=> 2-Polyprenyl-3-methyl-6-methoxy-1,4-benzoquinone + S-Adenosyl-L-homocysteine (R08774). Catalysed by demethylmenaquinone methyltransferase / 2-methoxy-6-polyprenyl-1,4-benzoquinol methylase: A9255_19060.
  2-Polyprenyl-3-methyl-6-methoxy-1,4-benzoquinone <=> 2-Polyprenyl-3-methyl-5-hydroxy-6-methoxy-1,4-benzoquinone. 2-Polyprenyl-3-methyl-6-methoxy-1,4-benzoquinone + Reduced acceptor + Oxygen <=> 2-Polyprenyl-3-methyl-5-hydroxy-6-methoxy-1,4-benzoquinone + Acceptor + H2O (R08775, EC 1.14.13.-). Catalysed by 3-demethoxyubiquinol 3-hydroxylase: ubiF.
  D-Fructose 6-phosphate <=> D-Fructose 1,6-bisphosphate. ATP + D-Fructose 6-phosphate <=> ADP + D-Fructose 1,6-bisphosphate (R00756, EC 2.7.1.11). Catalysed by 6-phosphofructokinase 1: A9255_14820.
  D-Fructose 1,6-bisphosphate <=> Glycerone phosphate + D-Glyceraldehyde 3-phosphate (R01068, EC 4.1.2.13). Catalysed by fructose-bisphosphate aldolase, class II: A9255_20550; fructose-bisphosphate aldolase, class I: A9255_02820.
  D-Glyceraldehyde 3-phosphate <=> Glycerone phosphate (R01015, EC 5.3.1.1). Catalysed by triosephosphate isomerase (TIM): A9255_14810.
  D-Glyceraldehyde 3-phosphate <=> 3-Phospho-D-glyceroyl phosphate. D-Glyceraldehyde 3-phosphate + Orthophosphate + NAD+ <=> 3-Phospho-D-glyceroyl phosphate + NADH + H+ (R01061, EC 1.2.1.12). Catalysed by glyceraldehyde 3-phosphate dehydrogenase (phosphorylating): A9255_06365.
  D-Glyceraldehyde 3-phosphate + D-Fructose 6-phosphate <=> D-Erythrose 4-phosphate + D-Xylulose 5-phosphate. D-Fructose 6-phosphate + D-Glyceraldehyde 3-phosphate <=> D-Erythrose 4-phosphate + D-Xylulose 5-phosphate (R01067, EC 2.2.1.1). Catalysed by transketolase: A9255_20535.
  D-Glyceraldehyde 3-phosphate + Sedoheptulose 7-phosphate <=> D-Xylulose 5-phosphate + D-Ribose 5-phosphate. Sedoheptulose 7-phosphate + D-Glyceraldehyde 3-phosphate <=> D-Ribose 5-phosphate + D-Xylulose 5-phosphate (R01641, EC 2.2.1.1). Catalysed by transketolase: A9255_20535.
  D-Ribose 5-phosphate <=> 5-Phospho-alpha-D-ribose 1-diphosphate. ATP + D-Ribose 5-phosphate <=> AMP + 5-Phospho-alpha-D-ribose 1-diphosphate (R01049, EC 2.7.6.1). Catalysed by ribose-phosphate pyrophosphokinase: A9255_04115.
  D-Ribose 5-phosphate <=> D-Ribulose 5-phosphate (R01056, EC 5.3.1.6). Catalysed by ribose 5-phosphate isomerase A: A9255_11000.
  D-Glyceraldehyde 3-phosphate + Sedoheptulose 7-phosphate <=> D-Erythrose 4-phosphate + D-Fructose 6-phosphate. Sedoheptulose 7-phosphate + D-Glyceraldehyde 3-phosphate <=> D-Erythrose 4-phosphate + D-Fructose 6-phosphate (R08575, EC 2.2.1.2). Catalysed by transaldolase: A9255_11930.
  D-Fructose 6-phosphate <=> D-Fructose 1,6-bisphosphate. D-Fructose 1,6-bisphosphate + H2O <=> D-Fructose 6-phosphate + Orthophosphate (R00762, EC 3.1.3.11). Catalysed by fructose-1,6-bisphosphatase I: A9255_13760.
  2-Oxoadipate <=> Glutaryl-CoA. 2-Oxoadipate + CoA + NAD+ <=> Glutaryl-CoA + CO2 + NADH + H+ (R01933, EC 1.2.1.-). Catalysed by dihydrolipoyl dehydrogenase: A9255_11035; 2-oxoglutarate dehydrogenase E2 component (dihydrolipoamide succinyltransferase): A9255_09575.
  Indole <=> L-Tryptophan. L-Serine + Indole <=> L-Tryptophan + H2O (R00674, EC 4.2.1.20). Catalysed by tryptophan synthase alpha chain: A9255_05720; tryptophan synthase beta chain: A9255_05715.
  S-Adenosyl-L-methionine <=> S-Adenosylmethioninamine. S-Adenosyl-L-methionine + H+ <=> S-Adenosylmethioninamine + CO2 (R00178, EC 4.1.1.50). Catalysed by S-adenosylmethionine decarboxylase: A9255_19445.
  L-Arginine <=> Urea + L-Ornithine. L-Arginine + H2O <=> L-Ornithine + Urea (R00551, EC 3.5.3.1). Catalysed by arginase: A9255_02745.
  L-Arginine <=> Agmatine. L-Arginine <=> Agmatine + CO2 (R00566, EC 4.1.1.19). Catalysed by arginine decarboxylase: A9255_03975; arginine decarboxylase: A9255_11330.
  Agmatine <=> Putrescine. Agmatine + H2O <=> Putrescine + Urea (R01157, EC 3.5.3.11). Catalysed by agmatinase: A9255_11325.
  Propanoyl-CoA <=> (S)-Methylmalonyl-CoA. ATP + Propanoyl-CoA + HCO3- <=> ADP + Orthophosphate + (S)-Methylmalonyl-CoA (R01859, EC 6.4.1.3). Catalysed by acetyl-CoA/propionyl-CoA/long-chain acyl-CoA carboxylase, biotin carboxylase, biotin carboxyl carrier protein: A9255_16905.
  Prephenate <=> 3-(4-Hydroxyphenyl)pyruvate. Prephenate + NAD+ <=> 3-(4-Hydroxyphenyl)pyruvate + CO2 + NADH + H+ (R01728, EC 1.3.1.12). Catalysed by chorismate mutase / prephenate dehydrogenase: tyrA.
  Isocitrate <=> Oxalosuccinate. Isocitrate + NADP+ <=> Oxalosuccinate + NADPH + H+ (R01899, EC 1.1.1.42). Catalysed by isocitrate dehydrogenase: A9255_07520.
  Oxalosuccinate <=> 2-Oxoglutarate. Oxalosuccinate <=> 2-Oxoglutarate + CO2 (R00268, EC 1.1.1.42). Catalysed by isocitrate dehydrogenase: A9255_07520.
  (S)-Malate <=> Fumarate. (S)-Malate <=> Fumarate + H2O (R01082, EC 4.2.1.2). Catalysed by fumarate hydratase, class II: A9255_05525.
  D-Glucose 1-phosphate <=> alpha-D-Glucose 6-phosphate (R00959, EC 5.4.2.2). Catalysed by phosphoglucomutase: A9255_09675.
  alpha-D-Glucose 6-phosphate <=> beta-D-Glucose 6-phosphate (R02739, EC 5.1.3.15, 5.3.1.9). Catalysed by glucose-6-phosphate 1-epimerase: A9255_06370; glucose-6-phosphate isomerase: A9255_18490.
  beta-D-Glucose 6-phosphate <=> D-Glucono-1,5-lactone 6-phosphate. beta-D-Glucose 6-phosphate + NADP+ <=> D-Glucono-1,5-lactone 6-phosphate + NADPH + H+ (R02736, EC 1.1.1.363, 1.1.1.49). Catalysed by glucose-6-phosphate 1-dehydrogenase: A9255_04470.
  D-Glucono-1,5-lactone 6-phosphate <=> 6-Phospho-D-gluconate. D-Glucono-1,5-lactone 6-phosphate + H2O <=> 6-Phospho-D-gluconate (R02035, EC 3.1.1.31). Catalysed by 6-phosphogluconolactonase: A9255_09430.
  6-Phospho-D-gluconate <=> D-Ribulose 5-phosphate. 6-Phospho-D-gluconate + NADP+ <=> D-Ribulose 5-phosphate + CO2 + NADPH + H+ (R01528, EC 1.1.1.44). Catalysed by 6-phosphogluconate dehydrogenase: A9255_09085.
  6-Phospho-D-gluconate <=> D-Ribulose 5-phosphate. 6-Phospho-D-gluconate + NAD+ <=> D-Ribulose 5-phosphate + CO2 + NADH + H+ (R10221, EC 1.1.1.343). Catalysed by 6-phosphogluconate dehydrogenase: A9255_09085.
  beta-D-Glucose 6-phosphate <=> D-Glucono-1,5-lactone 6-phosphate. beta-D-Glucose 6-phosphate + NAD+ <=> D-Glucono-1,5-lactone 6-phosphate + NADH + H+ (R10907, EC 1.1.1.363). Catalysed by glucose-6-phosphate 1-dehydrogenase: A9255_04470.
  alpha-D-Glucose 6-phosphate <=> beta-D-Fructose 6-phosphate (R02740, EC 5.3.1.9). Catalysed by glucose-6-phosphate isomerase: A9255_18490.
  alpha-D-Glucose 6-phosphate <=> D-Fructose 6-phosphate (R13199, EC 5.3.1.9). Catalysed by glucose-6-phosphate isomerase: A9255_18490.
  D-Glucose 1-phosphate <=> D-Glucose 6-phosphate (R08639, EC 5.4.2.2). Catalysed by phosphoglucomutase: A9255_09675.
  D-Glucose 6-phosphate <=> D-Glucose. ATP + D-Glucose <=> ADP + D-Glucose 6-phosphate (R00299, EC 2.7.1.2). Catalysed by glucokinase: A9255_18980.
  D-Gluconic acid <=> 6-Phospho-D-gluconate. ATP + D-Gluconic acid <=> ADP + 6-Phospho-D-gluconate (R01737, EC 2.7.1.12). Catalysed by gluconokinase: gntK (A9255_12950).
  D-Glucose 6-phosphate <=> D-Fructose 6-phosphate (R00771, EC 5.3.1.9). Catalysed by glucose-6-phosphate isomerase: A9255_18490.
  1D-myo-Inositol 3-phosphate <=> myo-Inositol. 1D-myo-Inositol 3-phosphate + H2O <=> myo-Inositol + Orthophosphate (R01187, EC 3.1.3.25). Catalysed by myo-inositol-1(or 4)-monophosphatase: A9255_00885.
  myo-Inositol <=> 2,4,6/3,5-Pentahydroxycyclohexanone. myo-Inositol + NAD+ <=> 2,4,6/3,5-Pentahydroxycyclohexanone + NADH + H+ (R01183, EC 1.1.1.18). Catalysed by myo-inositol 2-dehydrogenase / D-chiro-inositol 1-dehydrogenase: A9255_20640.
  Starch <=> D-Glucose 1-phosphate. Starch + Orthophosphate <=> Amylose + D-Glucose 1-phosphate (R02111, EC 2.4.1.1). Catalysed by glycogen phosphorylase: A9255_16730; 4-alpha-glucanotransferase: A9255_16725; pullulanase: A9255_09665.
  L-Homoserine <=> O-Succinyl-L-homoserine. Succinyl-CoA + L-Homoserine <=> CoA + O-Succinyl-L-homoserine (R01777, EC 2.3.1.46). Catalysed by homoserine O-succinyltransferase/O-acetyltransferase: A9255_18440.
  O-Succinyl-L-homoserine <=> Succinate + L-Cystathionine. O-Succinyl-L-homoserine + L-Cysteine <=> L-Cystathionine + Succinate (R03260, EC 2.5.1.48). Catalysed by cystathionine gamma-synthase: A9255_14725.
  Succinate <=> Succinyl-CoA. ATP + Succinate + CoA <=> ADP + Orthophosphate + Succinyl-CoA (R00405, EC 6.2.1.5). Catalysed by succinyl-CoA synthetase alpha subunit: A9255_09565; succinyl-CoA synthetase beta subunit: A9255_09570.
  Succinate <=> Fumarate. Quinone + Succinate <=> Hydroquinone + Fumarate (R02164, EC 1.3.5.1). Catalysed by succinate dehydrogenase flavoprotein subunit: A9255_09590; succinate dehydrogenase iron-sulfur subunit: A9255_09585; succinate dehydrogenase cytochrome b subunit: A9255_09600; succinate dehydrogenase membrane anchor subunit: A9255_09595; succinate dehydrogenase flavoprotein subunit: A9255_16925; succinate dehydrogenase iron-sulfur subunit: A9255_16920; succinate dehydrogenase subunit C: A9255_16915; succinate dehydrogenase subunit D: A9255_16910.
  L-Threonine <=> 2-Oxobutanoate. L-Threonine <=> 2-Oxobutanoate + Ammonia (R00996, EC 4.3.1.19). Catalysed by threonine dehydratase: A9255_14290.
  Penicillin <=> Penicilloic acid. Penicillin + H2O <=> Penicilloic acid (R06363, EC 3.5.2.6). Catalysed by beta-lactamase class A: A9255_05610.
  Fe-coproporphyrin III <=> Coproporphyrin III. Fe-coproporphyrin III + 2 H+ <=> Coproporphyrin III + Fe2+ (R11329, EC 4.99.1.9). Catalysed by protoporphyrin/coproporphyrin ferrochelatase: A9255_19610.
  Aminofructose 6-phosphate <=> Iminoerythrose 4-phosphate. Aminofructose 6-phosphate + D-Ribose 5-phosphate <=> Iminoerythrose 4-phosphate + Sedoheptulose 7-phosphate (R06590, EC 2.2.1.1). Catalysed by transketolase: A9255_20535.
  AMP <=> ADP. ATP + AMP <=> 2 ADP (R00127, EC 2.7.4.3). Catalysed by adenylate kinase: A9255_11355.
  IMP <=> 1-(5'-Phosphoribosyl)-5-formamido-4-imidazolecarboxamide. IMP + H2O <=> 1-(5'-Phosphoribosyl)-5-formamido-4-imidazolecarboxamide (R01127, EC 3.5.4.10). Catalysed by phosphoribosylaminoimidazolecarboxamide formyltransferase / IMP cyclohydrolase: A9255_16850.
  IMP <=> Xanthosine 5'-phosphate. IMP + NAD+ + H2O <=> Xanthosine 5'-phosphate + NADH + H+ (R01130, EC 1.1.1.205). Catalysed by IMP dehydrogenase: A9255_03445.
  Xanthosine 5'-phosphate <=> Xanthine. Xanthosine 5'-phosphate + Diphosphate <=> Xanthine + 5-Phospho-alpha-D-ribose 1-diphosphate (R02142, EC 2.4.2.22, 2.4.2.8). Catalysed by hypoxanthine phosphoribosyltransferase: A9255_19460; xanthine phosphoribosyltransferase: A9255_10315.
  Xanthosine 5'-phosphate <=> Xanthosine. Xanthosine 5'-phosphate + H2O <=> Xanthosine + Orthophosphate (R02719, EC 3.1.3.5). Catalysed by 5'-nucleotidase: A9255_11760; 5'/3'-nucleotidase: A9255_19295; 5'-nucleotidase / UDP-sugar diphosphatase: ushA (A9255_19635).
  Xanthosine <=> Xanthine. Xanthosine + Orthophosphate <=> Xanthine + alpha-D-Ribose 1-phosphate (R02297, EC 2.4.2.1). Catalysed by purine-nucleoside phosphorylase: A9255_13295; purine-nucleoside phosphorylase: A9255_12135.
  L-Asparagine <=> L-Aspartate. ATP + L-Aspartate + Ammonia <=> AMP + Diphosphate + L-Asparagine (R00483, EC 6.3.1.1). Catalysed by aspartate--ammonia ligase: A9255_15380.
  L-Asparagine <=> L-Aspartate. L-Asparagine + H2O <=> L-Aspartate + Ammonia (R00485, EC 3.5.1.1). Catalysed by L-asparaginase: A9255_06305, A9255_08855.
  Sulfate <=> Adenylyl sulfate. ATP + Sulfate <=> Diphosphate + Adenylyl sulfate (R00529, EC 2.7.7.4). Catalysed by sulfate adenylyltransferase subunit 1: A9255_19265; sulfate adenylyltransferase subunit 2: A9255_19260.
  N-Acetylornithine <=> L-Ornithine. N-Acetylornithine + H2O <=> Acetate + L-Ornithine (R00669, EC 3.5.1.16). Catalysed by acetylornithine deacetylase: A9255_14690.
  Ethanol <=> Acetaldehyde. Ethanol + NAD+ <=> Acetaldehyde + NADH + H+ (R00754, EC 1.1.1.1). Catalysed by S-(hydroxymethyl)glutathione dehydrogenase / alcohol dehydrogenase: A9255_02620; acetaldehyde dehydrogenase / alcohol dehydrogenase: A9255_05830; alcohol dehydrogenase: A9255_09075.
  5-Phosphoribosylamine <=> 5-Phospho-alpha-D-ribose 1-diphosphate. 5-Phosphoribosylamine + Diphosphate + L-Glutamate <=> L-Glutamine + 5-Phospho-alpha-D-ribose 1-diphosphate + H2O (R01072, EC 2.4.2.14). Catalysed by amidophosphoribosyltransferase: A9255_01540.
  L-Leucine <=> 4-Methyl-2-oxopentanoate. L-Leucine + 2-Oxoglutarate <=> 4-Methyl-2-oxopentanoate + L-Glutamate (R01090, EC 2.6.1.42). Catalysed by branched-chain amino acid aminotransferase: A9255_14300.
  Butanoyl-CoA <=> Crotonoyl-CoA. Butanoyl-CoA + FAD <=> FADH2 + Crotonoyl-CoA (R01175, EC 1.3.3.6). Catalysed by acyl-CoA oxidase: A9255_04920.
  beta-D-Glucose <=> beta-D-Glucose 6-phosphate. ATP + beta-D-Glucose <=> ADP + beta-D-Glucose 6-phosphate (R01600, EC 2.7.1.2). Catalysed by glucokinase: A9255_18980.
  Apo-[acyl-carrier protein] <=> Acyl-carrier protein. CoA + Apo-[acyl-carrier protein] <=> Adenosine 3',5'-bisphosphate + Acyl-carrier protein (R01625, EC 2.7.8.7). Catalysed by holo-[acyl-carrier protein] synthase: acpS (A9255_00620); enterobactin synthetase component D / holo-[acyl-carrier protein] synthase: A9255_11295.
  alpha-D-Glucose <=> alpha-D-Glucose 6-phosphate. ATP + alpha-D-Glucose <=> ADP + alpha-D-Glucose 6-phosphate (R01786, EC 2.7.1.2). Catalysed by glucokinase: A9255_18980.
  (S)-3-Hydroxybutanoyl-CoA <=> Acetoacetyl-CoA. (S)-3-Hydroxybutanoyl-CoA + NAD+ <=> Acetoacetyl-CoA + NADH + H+ (R01975, EC 1.1.1.35). Catalysed by 3-hydroxyacyl-CoA dehydrogenase / enoyl-CoA hydratase / 3-hydroxybutyryl-CoA epimerase: A9255_01140; 3-hydroxyacyl-CoA dehydrogenase / enoyl-CoA hydratase / 3-hydroxybutyryl-CoA epimerase / enoyl-CoA isomerase: A9255_19115.
  N-Acetylornithine <=> N-Acetyl-L-glutamate 5-semialdehyde. N-Acetylornithine + 2-Oxoglutarate <=> N-Acetyl-L-glutamate 5-semialdehyde + L-Glutamate (R02283, EC 2.6.1.11). Catalysed by acetylornithine/N-succinyldiaminopimelate aminotransferase: A9255_16530.
  (S)-3-Hydroxybutanoyl-CoA <=> Crotonoyl-CoA. (S)-3-Hydroxybutanoyl-CoA <=> Crotonoyl-CoA + H2O (R03026, EC 4.2.1.17). Catalysed by enoyl-CoA hydratase: A9255_15745; 3-hydroxyacyl-CoA dehydrogenase / enoyl-CoA hydratase / 3-hydroxybutyryl-CoA epimerase: A9255_01140; 3-hydroxyacyl-CoA dehydrogenase / enoyl-CoA hydratase / 3-hydroxybutyryl-CoA epimerase / enoyl-CoA isomerase: A9255_19115.
  (S,S)-Butane-2,3-diol <=> (S)-Acetoin. (S,S)-Butane-2,3-diol + NAD+ <=> (S)-Acetoin + NADH + H+ (R03707, EC 1.1.1.76). Catalysed by meso-butanediol dehydrogenase / (S,S)-butanediol dehydrogenase / diacetyl reductase: A9255_02245.
  5-Phosphoribosylamine <=> 5'-Phosphoribosylglycinamide. ATP + 5-Phosphoribosylamine + Glycine <=> ADP + Orthophosphate + 5'-Phosphoribosylglycinamide (R04144, EC 6.3.4.13). Catalysed by phosphoribosylamine---glycine ligase: A9255_16845.
  5'-Phosphoribosylglycinamide <=> 5'-Phosphoribosyl-N-formylglycinamide. 10-Formyltetrahydrofolate + 5'-Phosphoribosylglycinamide <=> Tetrahydrofolate + 5'-Phosphoribosyl-N-formylglycinamide (R04325, EC 2.1.2.2). Catalysed by phosphoribosylglycinamide formyltransferase 1: A9255_02880.
  5'-Phosphoribosyl-N-formylglycinamide <=> 2-(Formamido)-N1-(5'-phosphoribosyl)acetamidine. ATP + 5'-Phosphoribosyl-N-formylglycinamide + L-Glutamine + H2O <=> ADP + Orthophosphate + 2-(Formamido)-N1-(5'-phosphoribosyl)acetamidine + L-Glutamate (R04463, EC 6.3.5.3). Catalysed by phosphoribosylformylglycinamidine synthase: A9255_00840.
  2-(Formamido)-N1-(5'-phosphoribosyl)acetamidine <=> Aminoimidazole ribotide. ATP + 2-(Formamido)-N1-(5'-phosphoribosyl)acetamidine <=> ADP + Orthophosphate + Aminoimidazole ribotide (R04208, EC 6.3.3.1). Catalysed by phosphoribosylformylglycinamidine cyclo-ligase: A9255_02885.
  Aminoimidazole ribotide <=> 5-Carboxyamino-1-(5-phospho-D-ribosyl)imidazole. ATP + Aminoimidazole ribotide + HCO3- <=> ADP + Orthophosphate + 5-Carboxyamino-1-(5-phospho-D-ribosyl)imidazole (R07404, EC 6.3.4.18). Catalysed by 5-(carboxyamino)imidazole ribonucleotide synthase: A9255_19760.
  5-Carboxyamino-1-(5-phospho-D-ribosyl)imidazole <=> 1-(5-Phospho-D-ribosyl)-5-amino-4-imidazolecarboxylate (R07405, EC 5.4.99.18). Catalysed by 5-(carboxyamino)imidazole ribonucleotide mutase: A9255_19765.
  1-(5-Phospho-D-ribosyl)-5-amino-4-imidazolecarboxylate <=> 1-(5'-Phosphoribosyl)-5-amino-4-(N-succinocarboxamide)-imidazole. ATP + 1-(5-Phospho-D-ribosyl)-5-amino-4-imidazolecarboxylate + L-Aspartate <=> ADP + Orthophosphate + 1-(5'-Phosphoribosyl)-5-amino-4-(N-succinocarboxamide)-imidazole (R04591, EC 6.3.2.6). Catalysed by phosphoribosylaminoimidazole-succinocarboxamide synthase: A9255_03375.
  1-(5'-Phosphoribosyl)-5-amino-4-(N-succinocarboxamide)-imidazole <=> 1-(5'-Phosphoribosyl)-5-amino-4-imidazolecarboxamide. 1-(5'-Phosphoribosyl)-5-amino-4-(N-succinocarboxamide)-imidazole <=> Fumarate + 1-(5'-Phosphoribosyl)-5-amino-4-imidazolecarboxamide (R04559, EC 4.3.2.2). Catalysed by adenylosuccinate lyase: A9255_07545.
  1-(5'-Phosphoribosyl)-5-amino-4-imidazolecarboxamide <=> 1-(5'-Phosphoribosyl)-5-formamido-4-imidazolecarboxamide. 10-Formyltetrahydrofolate + 1-(5'-Phosphoribosyl)-5-amino-4-imidazolecarboxamide <=> Tetrahydrofolate + 1-(5'-Phosphoribosyl)-5-formamido-4-imidazolecarboxamide (R04560, EC 2.1.2.3). Catalysed by phosphoribosylaminoimidazolecarboxamide formyltransferase / IMP cyclohydrolase: A9255_16850.
  (2S,3S)-3-Hydroxy-2-methylbutanoyl-CoA <=> 2-Methylacetoacetyl-CoA. (2S,3S)-3-Hydroxy-2-methylbutanoyl-CoA + NAD+ <=> 2-Methylacetoacetyl-CoA + NADH + H+ (R04203, EC 1.1.1.35). Catalysed by 3-hydroxyacyl-CoA dehydrogenase / enoyl-CoA hydratase / 3-hydroxybutyryl-CoA epimerase: A9255_01140; 3-hydroxyacyl-CoA dehydrogenase / enoyl-CoA hydratase / 3-hydroxybutyryl-CoA epimerase / enoyl-CoA isomerase: A9255_19115.
  (2S,3S)-3-Hydroxy-2-methylbutanoyl-CoA <=> 2-Methylbut-2-enoyl-CoA. (2S,3S)-3-Hydroxy-2-methylbutanoyl-CoA <=> 2-Methylbut-2-enoyl-CoA + H2O (R04204, EC 4.2.1.17). Catalysed by enoyl-CoA hydratase: A9255_15745; 3-hydroxyacyl-CoA dehydrogenase / enoyl-CoA hydratase / 3-hydroxybutyryl-CoA epimerase: A9255_01140; 3-hydroxyacyl-CoA dehydrogenase / enoyl-CoA hydratase / 3-hydroxybutyryl-CoA epimerase / enoyl-CoA isomerase: A9255_19115.
  2-Octaprenyl-6-methoxy-1,4-benzoquinone <=> 2-Octaprenyl-3-methyl-6-methoxy-1,4-benzoquinone. 2-Octaprenyl-6-methoxy-1,4-benzoquinone + S-Adenosyl-L-methionine <=> 2-Octaprenyl-3-methyl-6-methoxy-1,4-benzoquinone + S-Adenosyl-L-homocysteine (R04990). Catalysed by demethylmenaquinone methyltransferase / 2-methoxy-6-polyprenyl-1,4-benzoquinol methylase: A9255_19060.
  2-Octaprenyl-3-methyl-5-hydroxy-6-methoxy-1,4-benzoquinone <=> Ubiquinone-8. 2-Octaprenyl-3-methyl-5-hydroxy-6-methoxy-1,4-benzoquinone + S-Adenosyl-L-methionine <=> Ubiquinone-8 + S-Adenosyl-L-homocysteine (R05614, EC 2.1.1.64). Catalysed by 2-polyprenyl-6-hydroxyphenyl methylase / 3-demethylubiquinone-9 3-methyltransferase: A9255_08360.
  meso-2,3-Butanediol <=> (R)-Acetoin. meso-2,3-Butanediol + NAD+ <=> (R)-Acetoin + NADH + H+ (R10505, EC 1.1.1.-). Catalysed by meso-butanediol dehydrogenase / (S,S)-butanediol dehydrogenase / diacetyl reductase: A9255_02245.
  Very-long-chain acyl-CoA <=> Very-long-chain alpha-carboxyacyl-CoA. ATP + Very-long-chain acyl-CoA + HCO3- <=> ADP + Orthophosphate + Very-long-chain alpha-carboxyacyl-CoA (R13256, EC 6.4.1.-). Catalysed by acetyl-CoA/propionyl-CoA/long-chain acyl-CoA carboxylase, biotin carboxylase, biotin carboxyl carrier protein: A9255_16905.
  Links Sinigrin and Sinigrin-6-phosphate. Sinigrin + Protein N(pi)-phospho-L-histidine <=> Sinigrin-6-phosphate + Protein histidine (R13791, EC 2.7.1.-). Catalysed by beta-glucoside PTS system EIICBA component: A9255_11945.
  UDP-glucose <=> D-Glucose 1-phosphate. UTP + D-Glucose 1-phosphate <=> Diphosphate + UDP-glucose (R00289, EC 2.7.7.9). Catalysed by UTP--glucose-1-phosphate uridylyltransferase: A9255_05855.
  D-Fructose <=> D-Fructose 6-phosphate. ATP + D-Fructose <=> ADP + D-Fructose 6-phosphate (R00760, EC 2.7.1.4). Catalysed by fructokinase: A9255_11780.
  Enzyme N6-(dihydrolipoyl)lysine + NAD+ <=> Enzyme N6-(lipoyl)lysine + NADH + H+ (R07618, EC 1.8.1.4). Catalysed by dihydrolipoyl dehydrogenase: A9255_11035.
  Sinigrin-6-phosphate + H2O <=> Allyl isothiocyanate + Sulfate + D-Glucose 6-phosphate (R13792, EC 3.2.1.86). Catalysed by 6-phospho-beta-glucosidase: A9255_11940.

Other genes on the map:
  A9255_15855: thiosulfate sulfurtransferase [K02439; EC 2.8.1.1]
  A9255_07685: phosphate acyltransferase [K03621; EC 2.3.1.274]
  A9255_00175: Pyoverdine biosynthesis protein [K22874; EC 1.14.20.9, 1.14.20.10]
  A9255_00170: paerucumarin biosynthesis protein PvcA [K22952; EC 4.1.99.24]
  A9255_13570: hypothetical protein [K24843]

Modules complete in this genome:
  Valine/isoleucine biosynthesis, pyruvate => valine / 2-oxobutanoate => isoleucine (M00019)
  Cysteine biosynthesis, serine => cysteine (M00021)
  Shikimate pathway, phosphoenolpyruvate + erythrose-4P => chorismate (M00022)
  Tryptophan biosynthesis, chorismate => tryptophan (M00023)
  Phenylalanine biosynthesis, chorismate => phenylpyruvate => phenylalanine (M00024)
  Riboflavin biosynthesis, plants and bacteria, GTP => riboflavin/FMN/FAD (M00125)
  Histidine biosynthesis, PRPP => histidine (M00026)
  Glyoxylate cycle (M00012)
  Ubiquinone biosynthesis, prokaryotes, chorismate (+ polyprenyl-PP) => ubiquinol (M00117)
  Threonine biosynthesis, aspartate => homoserine => threonine (M00018)
  Heme biosynthesis, plants and bacteria, glutamate => heme (M00121)
  Leucine biosynthesis, 2-oxoisovalerate => 2-oxoisocaproate (M00432)
  Siroheme biosynthesis, glutamyl-tRNA => siroheme (M00846)
